One subsystem of GCA_023347275.1 (dienerlab/2026_strain_course), a genome-scale metabolic model of an organism or community that the file does not name: 3 reactions and 4 genes.

1. 1-Deoxy-D-xylulose-5-phosphate pyruvate-lyase (carboxylating), EC 2.2.1.7
   H+ + Pyruvate + Glyceraldehyde3-phosphate → CO2 + 1-deoxy-D-xylulose5-phosphate  (cytosol)
   Genes: CP094468_1_1234
   KEGG R05636; MetaNetX MNXR97831

2. RXN-9787, EC 2.8.1.7
   L-Cysteine + a [ThiI sulfur-carrier protein]-L-cysteine → L-Alanine + a ThiI persulfide  (cytosol)
   Genes: CP094468_1_1169 or CP094468_1_1768 or CP094468_1_321

3. RXN-9788, EC 2.8.1.7
   2 Reducedferredoxin + a ThiI persulfide + Adenylated-ThiS-Proteins → AMP + 2 Oxidizedferredoxin + a [ThiI sulfur-carrier protein]-L-cysteine + C-terminal Gly-NH-CH(2)-C(O)SH residue  (cytosol)
   Genes: CP094468_1_1169 or CP094468_1_1768 or CP094468_1_321

Genes: CP094468_1_1234, CP094468_1_1169, CP094468_1_1768, CP094468_1_321

Subsystem: thiazole component of thiamine diphosphate biosynthesis II